One subsystem of 717960.3 (emmamglass/PATHGENN), a genome-scale metabolic model of Faecalitalea cylindroides T2-87: 4 reactions and 4 genes.
The model file names no subsystems; reactions are grouped by the subsystem or pathway that their identifiers have in BiGG, VMH, KEGG or MetaCyc, so a group may be only a fragment of its pathway.
Gene identifiers with a prefix, such as mmai:sS8_3505, appear to be sequence matches in KEGG and can belong to other species.

reaction | equation | compartment | EC | gene rule | PMID
2-Aminomuconate Aminohydrolase | o-Aminomuconate + H2O → 4-Oxalocrotonate + NH3 | cytosol | 3.5.99.5 | mmai:sS8_3505 | -
Indole Acetamide Hydrolase | Indole-3-acetamide + H2O → Indoleacetate + NH3 | cytosol | 3.5.1.4 | vei:Veis_0353 or lagg:B0E33_10030 | -
Indole-3-acetaldehyde:NAD+ oxidoreductase | Indoleacetaldehyde + H2O + NAD ⇌ NADH + 2 H+ + Indoleacetate | cytosol | 1.2.1.3 | euc:EC1_04020 | -
5-Hydroxyindoleacetaldehyde:NAD+ oxidoreductase | 5-Hydroxyindoleacetaldehyde + H2O + NAD ⇌ 5-Hydroxyindoleacetate + NADH + 2 H+ | cytosol | 1.2.1.3 | euc:EC1_04020 | -

Subsystem: Tryptophan metabolism